One subsystem of Path2Models BMID000000141888, a genome-scale metabolic model of Acidimicrobium ferrooxidans (strain DSM 10331 / JCM 15462 / NBRC 103882 / ICP): 6 reactions and 11 genes.
The model assigns no subsystems; reactions are grouped by the KEGG pathway of their KEGG reaction, so a group may be only a fragment of its pathway. Arrows are two-way because the pipeline did not curate directions.

reaction | equation | compartment | EC | gene rule | PMID
Homogentisate:oxygen 1,2-oxidoreductase (decyclizing) | H(+) + 4-maleylacetoacetate ⇌ homogentisate + dioxygen | intracellular | 1.13.11.5 | Afer_0812 or MetaCyc_GHMR_825_MONOMER | -
4-fumarylacetoacetate fumarylhydrolase | H2O + 4-fumarylacetoacetate(2-) ⇌ H(+) + acetoacetate + fumarate(2-) | intracellular | 3.7.1.2 | Afer_0803 or MetaCyc_GHMR_1205_MONOMER or MetaCyc_GHMR_816_MONOMER | -
2-phenylacetamide amidohydrolase | H(+) + H2O + 2-phenylacetamide ⇌ H(+) + NH4(+) + phenylacetate | intracellular | 3.5.1.4 | Afer_0232 or Afer_1194 | -
R05551 | H2O + acrylamide ⇌ acrylate + NH4(+) | intracellular | 3.5.1.4, 3.5.1.49 | Afer_0232 or Afer_1194 or MetaCyc_GHMR_1218_MONOMER or MetaCyc_GHMR_1490_MONOMER or MetaCyc_GHMR_239_MONOMER or MetaCyc_GHMR_1589_MONOMER | -
Acrylonitrile aminohydrolase | H(+) + 2 H2O + acrylonitrile ⇌ H(+) + acrylate + NH4(+) | intracellular | 3.5.5.1, 3.5.5.5, 3.5.5.7 | - | -
acrylamide hydro-lyase | H2O + acrylonitrile ⇌ acrylamide | intracellular | 4.2.1.66, 4.2.1.84 | - | -

Subsystem: Styrene degradation